# Cardiolipin Biosynthesis CL(18:1(11Z)/22:5(7Z,10Z,13Z,16Z,19Z)/20:4(5Z,8Z,11Z,14Z)/20:4(5Z,8Z,11Z,14Z)) (SMP0094294, PW095315)

Organism: Rattus norvegicus
Category: Metabolic

## Description
Cardiolipin (CL) is an important component of the inner mitochondrial membrane where it constitutes about 20% of the total lipid composition. It is essential for the optimal function of numerous enzymes that are involved in mitochondrial energy metabolism (Wikipedia). Cardiolipin biosynthesis occurs mainly in the mitochondria, but there also exists an alternative synthesis route for CDP-diacylglycerol that takes place in the endoplasmic reticulum. This second route may supplement this pathway. All membrane-localized enzymes are coloured dark green in the image. First, dihydroxyacetone phosphate (or glycerone phosphate) from glycolysis is used by the cytosolic enzyme glycerol-3-phosphate dehydrogenase [NAD(+)] to synthesize sn-glycerol 3-phosphate. Second, the mitochondrial outer membrane enzyme glycerol-3-phosphate acyltransferase esterifies an acyl-group to the sn-1 position of sn-glycerol 3-phosphate to form 1-acyl-sn-glycerol 3-phosphate (lysophosphatidic acid or LPA). Third, the enzyme 1-acyl-sn-glycerol-3-phosphate acyltransferase converts LPA into phosphatidic acid (PA or 1,2-diacyl-sn-glycerol 3-phosphate) by esterifying an acyl-group to the sn-2 position of the glycerol backbone. PA is then transferred to the inner mitochondrial membrane to continue cardiolipin synthesis. Fourth, magnesium-dependent phosphatidate cytidylyltransferase catalyzes the conversion of PA into CDP-diacylglycerol. Fifth, CDP-diacylglycerol--glycerol-3-phosphate 3-phosphatidyltransferase synthesizes phosphatidylglycerophosphate (PGP). Sixth, phosphatidylglycerophosphatase and protein-tyrosine phosphatase dephosphorylates PGP to form phosphatidylglycerol (PG). Last, cardiolipin synthase catalyzes the synthesis of cardiolipin by transferring a phosphatidyl group from a second CDP-diacylglycerol to PG. It requires a divalent metal cation cofactor.

## Proteins
Phosphatidate cytidylyltransferase (Cds2, G3V8W2); Phosphatidylglycerophosphatase and protein-tyrosine phosphatase 1 (Ptpmt1, G3V7B6); CDP-diacylglycerol--glycerol-3-phosphate 3-phosphatidyltransferase (Pgs1, D4A5W8); Cardiolipin synthase (CMP-forming) (Crls1, Q5U2V5); Glycerol-3-phosphate dehydrogenase [NAD(+)] (Gpd1l, D3ZAP9); Glycerol-3-phosphate acyltransferase 2, mitochondrial (Gpat2, D3ZI76); 1-acylglycerol-3-phosphate O-acyltransferase 1

## Metabolites
CDP-DG(18:1(11Z)/22:5(7Z,10Z,13Z,16Z,19Z)); CDP-DG(20:4(5Z,8Z,11Z,14Z)/20:4(5Z,8Z,11Z,14Z)); CL(18:1(11Z)/22:5(7Z,10Z,13Z,16Z,19Z)/20:4(5Z,8Z,11Z,14Z)/20:4(5Z,8Z,11Z,14Z)); Clupanodonoyl-CoA; Coenzyme A; Cytidine monophosphate; Cytidine triphosphate; Dihydroxyacetone phosphate; Glycerol 3-phosphate; Hydrogen Ion; LPA(18:1(11Z)/0:0); NAD; NADH; PA(18:1(11Z)/22:5(7Z,10Z,13Z,16Z,19Z)); PG(18:1(11Z)/22:5(7Z,10Z,13Z,16Z,19Z)); PGP(18:1(11Z)/22:5(7Z,10Z,13Z,16Z,19Z)); Phosphate; Pyrophosphate; Water; cis-Vaccenoyl-CoA

## Reactions and transport
1. NADH + Dihydroxyacetone phosphate + Hydrogen Ion => NAD + Glycerol 3-phosphate; catalysed by Glycerol-3-phosphate dehydrogenase [NAD(+)], cytoplasmic (Gpd1l)
2. Glycerol 3-phosphate + cis-Vaccenoyl-CoA => Coenzyme A + LPA(18:1(11Z)/0:0); catalysed by Glycerol-3-phosphate acyltransferase 2, mitochondrial (Gpat2)
3. Clupanodonoyl-CoA + LPA(18:1(11Z)/0:0) => Coenzyme A + PA(18:1(11Z)/22:5(7Z,10Z,13Z,16Z,19Z)); catalysed by 1-acylglycerol-3-phosphate O-acyltransferase 1
4. Transport: PA(18:1(11Z)/22:5(7Z,10Z,13Z,16Z,19Z)) [Mitochondrial Outer Membrane] => PA(18:1(11Z)/22:5(7Z,10Z,13Z,16Z,19Z)) [Mitochondrial Inner Membrane]
5. Cytidine triphosphate + PA(18:1(11Z)/22:5(7Z,10Z,13Z,16Z,19Z)) => CDP-DG(18:1(11Z)/22:5(7Z,10Z,13Z,16Z,19Z)) + Pyrophosphate; catalysed by Phosphatidate cytidylyltransferase (Cds2); EC 2.7.7.41
6. CDP-DG(18:1(11Z)/22:5(7Z,10Z,13Z,16Z,19Z)) + Glycerol 3-phosphate => Cytidine monophosphate + PGP(18:1(11Z)/22:5(7Z,10Z,13Z,16Z,19Z)); catalysed by CDP-diacylglycerol--glycerol-3-phosphate 3-phosphatidyltransferase (Pgs1); EC 2.7.8.5
7. Water + PGP(18:1(11Z)/22:5(7Z,10Z,13Z,16Z,19Z)) => Phosphate + PG(18:1(11Z)/22:5(7Z,10Z,13Z,16Z,19Z)); catalysed by Phosphatidylglycerophosphatase and protein-tyrosine phosphatase 1 (Ptpmt1)
8. CDP-DG(20:4(5Z,8Z,11Z,14Z)/20:4(5Z,8Z,11Z,14Z)) + PG(18:1(11Z)/22:5(7Z,10Z,13Z,16Z,19Z)) => Cytidine monophosphate + CL(18:1(11Z)/22:5(7Z,10Z,13Z,16Z,19Z)/20:4(5Z,8Z,11Z,14Z)/20:4(5Z,8Z,11Z,14Z)); catalysed by Cardiolipin synthase (CMP-forming) (Crls1)

## Linked pathways
Glycolysis via Dihydroxyacetone phosphate